Organism: Rattus norvegicus
Category: Metabolite Pathway / Metabolic
Propagated by homology from SMP0025625

Description:
A triglyceride (TG, triacylglycerol, TAG, or triacylglyceride) is an ester derived from glycerol and three fatty acids. Triglycerides are the main constituents of body fat in humans and other animals, as well as vegetable fat. They are also present in the blood to enable the bidirectional transference of adipose fat and blood glucose from the liver, and are a major component of human skin oils (Wikipedia). De novo biosynthesis of triglycerides is also known as the phosphatidic acid pathway, and it is mainly associated with the liver and adipose tissue. All membrane-localized enzymes are coloured dark green in the image. First, dihydroxyacetone phosphate (or glycerone phosphate) from glycolysis is used by the cytosolic enzyme glycerol-3-phosphate dehydrogenase [NAD(+)] to synthesize sn-glycerol 3-phosphate. Second, the mitochondrial outer membrane enzyme glycerol-3-phosphate acyltransferase esterifies an acyl-group to the sn-1 position of sn-glycerol 3-phosphate to form 1-acyl-sn-glycerol 3-phosphate (lysophosphatidic acid or LPA). The next three steps are localized to the endoplasmic reticulum membrane. The enzyme 1-acyl-sn-glycerol-3-phosphate acyltransferase converts LPA into phosphatidic acid (1,2-diacyl-sn-glycerol 3-phosphate) by esterifying an acyl-group to the sn-2 position of the glycerol backbone. Next, magnesium-dependent phosphatidate phosphatase catalyzes the conversion of phosphatidic acid into diacylglycerol. Last, the enzyme diacylglycerol O-acyltransferase synthesizes triacylglycerol from diacylglycerol and a fatty acyl-CoA.

Reactions and transport:
1. NADH + Dihydroxyacetone phosphate + Hydrogen Ion => NAD + Glycerol 3-phosphate; catalysed by Glycerol-3-phosphate dehydrogenase [NAD(+)], cytoplasmic (Gpd1l)
2. Osbondoyl-CoA + Glycerol 3-phosphate => Coenzyme A + LPA(22:5(4Z,7Z,10Z,13Z,16Z)/0:0); catalysed by Glycerol-3-phosphate acyltransferase 2, mitochondrial (Gpat2)
3. Transport: LPA(22:5(4Z,7Z,10Z,13Z,16Z)/0:0) [Mitochondrial Outer Membrane] => LPA(22:5(4Z,7Z,10Z,13Z,16Z)/0:0) [Endoplasmic Reticulum Membrane]
4. Docosahexaenoyl-CoA + LPA(22:5(4Z,7Z,10Z,13Z,16Z)/0:0) => Coenzyme A + PA(22:5(4Z,7Z,10Z,13Z,16Z)/22:6(4Z,7Z,10Z,13Z,16Z,19Z)); catalysed by 1-acylglycerol-3-phosphate O-acyltransferase 1
5. Water + PA(22:5(4Z,7Z,10Z,13Z,16Z)/22:6(4Z,7Z,10Z,13Z,16Z,19Z)) => DG(22:5(4Z,7Z,10Z,13Z,16Z)/22:6(4Z,7Z,10Z,13Z,16Z,19Z)/0:0) + Phosphate; catalysed by Lipin 2
6. Docosahexaenoyl-CoA + DG(22:5(4Z,7Z,10Z,13Z,16Z)/22:6(4Z,7Z,10Z,13Z,16Z,19Z)/0:0) => Coenzyme A + TG(22:5(4Z,7Z,10Z,13Z,16Z)/22:6(4Z,7Z,10Z,13Z,16Z,19Z)/22:6(4Z,7Z,10Z,13Z,16Z,19Z)); catalysed by Diacylglycerol O-acyltransferase (Dgat1)

Linked pathways:
Glycolysis via Dihydroxyacetone phosphate

Proteins:
Glycerol-3-phosphate dehydrogenase [NAD(+)] (Gpd1l, D3ZAP9); Glycerol-3-phosphate acyltransferase 2, mitochondrial (Gpat2, D3ZI76); 1-acylglycerol-3-phosphate O-acyltransferase 1; Lipin 2; Diacylglycerol O-acyltransferase 1 (Dgat1, Q9ERM3)

Metabolites:
Coenzyme A; DG(22:5(4Z,7Z,10Z,13Z,16Z)/22:6(4Z,7Z,10Z,13Z,16Z,19Z)/0:0); Dihydroxyacetone phosphate; Docosahexaenoyl-CoA; Glycerol 3-phosphate; Hydrogen Ion; LPA(22:5(4Z,7Z,10Z,13Z,16Z)/0:0); NAD; NADH; Osbondoyl-CoA; PA(22:5(4Z,7Z,10Z,13Z,16Z)/22:6(4Z,7Z,10Z,13Z,16Z,19Z)); Phosphate; TG(22:5(4Z,7Z,10Z,13Z,16Z)/22:6(4Z,7Z,10Z,13Z,16Z,19Z)/22:6(4Z,7Z,10Z,13Z,16Z,19Z)); Water

References:
PMID 15057822, PMID 22673903

Pathway: De Novo Triacylglycerol Biosynthesis TG(22:5(4Z,7Z,10Z,13Z,16Z)/22:6(4Z,7Z,10Z,13Z,16Z,19Z)/22:6(4Z,7Z,10Z,13Z,16Z,19Z)) (SMP0092399, PW093420)